Reactions with no subsystem in an organism or community that the file does not name (part 4 of 4)
Subsystem of bin_207 (David-Lee86/min-com-choc), a genome-scale metabolic model of an organism or community that the file does not name. It holds 764 reactions and 503 genes.

560. RXN-10949 (RXN-10954)
   1D-myo-inositol 6-monophosphate + H2O → myo-inositol + phosphate  (cytosol)
   Genes: (bin_207_contig6_519782_520570_-) or (bin_207_contig10_150980_151768_-) or (bin_207_contig13_9856_10683_+)

561. RXN-19369
   2 ATP + 2 cob(II)alamin-[CblC-CblD complex] + a [reduced flavoprotein] + 2 an apo-methylmalonyl-CoA mutase → 2 adenosylcobalamin-[methylmalonyl-CoA mutase] + 2 triphosphate + an [oxidized flavoprotein] + 2 a [cyanocobalamin reductase CblC] + 2 a [cobalamin trafficking protein CblD]  (cytosol)
   Genes: bin_207_contig10_25293_25853_+

562. Sedoheptulose 1,7-bisphosphate 1-phosphohydrolase (SEDOHEPTULOSE-BISPHOSPHATASE-RXN)
   H2O + D-sedoheptulose 1,7-bisphosphate → D-sedoheptulose 7-phosphate + phosphate  (cytosol)
   Genes: bin_207_contig11_429610_430458_-

563. RXN-10953
   1D-myo-inositol 5-monophosphate + H2O → myo-inositol + phosphate  (cytosol)
   Genes: (bin_207_contig6_519782_520570_-) or (bin_207_contig10_150980_151768_-) or (bin_207_contig13_9856_10683_+)

564. RXN-19364
   adenosylcob(III)alamin-[corrinoid adenosyltranferase] + an apo-methylmalonyl-CoA mutase + H+ → adenosylcobalamin-[methylmalonyl-CoA mutase] + a  (cytosol)

565. D-fructose 1,6-diphosphatase (F16BDEPHOS-RXN)
   β-D-fructofuranose 1,6-bisphosphate + H2O → β-D-fructofuranose 6-phosphate + phosphate  (cytosol)
   Genes: bin_207_contig11_429610_430458_-

566. RXN-14812
   keto-D-fructose 6-phosphate ⇌ β-D-fructofuranose 6-phosphate  (cytosol)

567. RXN-17848
   an L-phenylalanyl-[tRNAPhe] + an N-terminal L-lysyl-[protein] → L-phenylalanyl-L-lysyl-[protein] + a tRNAPhe + H+  (cytosol)
   Genes: (bin_207_contig6_82102_82479_+) or (bin_207_contig6_81747_82232_+)

568. RXN-17847
   an L-phenylalanyl-[tRNAPhe] + an N-terminal arginyl-[protein] → L-phenylalanyl-L-arginyl-[protein] + a tRNAPhe + H+  (cytosol)
   Genes: (bin_207_contig6_82102_82479_+) or (bin_207_contig6_81747_82232_+)

569. RXN-8780
   L-sorbosone → L-sorbosone 1,4-lactone  (cytosol)

570. Phenylpyruvate keto-enol-isomerase (PHENYLPYRUVATE-TAUTOMERASE-RXN)
   3-phenyl-2-oxopropanoate ⇌ enol-phenylpyruvate  (cytosol)

571. RXN-12541
   2 dioxygen + 2 Fe2+ → 2 superoxide + 2 Fe3+  (cytosol)

572. RXN-22285
   hydrogen selenide ⇌ selenide + 2 H+  (cytosol)

573. RXN-18031
   carbonic acid ⇌ hydrogencarbonate + H+  (cytosol)

574. Carbonic acid hydro-lyase (RXN0-5224)
   hydrogencarbonate + H+ ⇌ CO2 + H2O  (cytosol)
   Genes: bin_207_contig6_226496_227179_-

575. RXN-16909
   hydrogencarbonate + ATP → carboxyphosphate + ADP  (cytosol)

576. RXN-22736
   carboxyphosphate + ammonia → carbamate + phosphate + H+  (cytosol)

577. rxn07456 (RXN-22735)
   2 ATP + hydrogencarbonate + ammonia → 2 ADP + phosphate + carbamoyl phosphate + H+  (cytosol)

578. RXN-17753
   carbamoyl phosphate → cyanate + phosphate + H+  (cytosol)

579. RXN-18032
   hydrogencarbonate ⇌ carbonate + H+  (cytosol)

580. Acetyl-CoA:carbon-dioxide ligase (ADP-forming) (ACETYL-COA-CARBOXYLTRANSFER-RXN)
   ATP + acetyl-CoA + hydrogencarbonate → ADP + phosphate + malonyl-CoA + H+  (cytosol)
   Genes: (bin_207_contig6_235373_236347_+) or (bin_207_contig11_83020_83655_+) or (bin_207_contig9_93931_95283_-) or (bin_207_contig6_693275_694633_+)

581. RXN-20482
   malonyl-CoA + a holo [BryP acyl-carrier protein] → CoA + a malonyl-[BryP acyl-carrier protein]  (cytosol)
   Genes: bin_207_contig6_514089_515090_+

582. RXN185E-16
   an [MbtD non-ribosomal peptide synthase] + malonyl-CoA → CoA + a malonyl-[MbtD non-ribosomal peptide synthase]  (cytosol)
   Genes: bin_207_contig6_514089_515090_+

583. RXN-20490
   malonyl-CoA + a holo [PedD acyl-carrier protein] → CoA + a malonyl-[PedD acyl-carrier protein]  (cytosol)
   Genes: bin_207_contig6_514089_515090_+

584. RXN-20481
   malonyl-CoA + a holo [BryU acyl-carrier protein] → CoA + a malonyl-[BryU acyl-carrier protein]  (cytosol)
   Genes: bin_207_contig6_514089_515090_+

585. RXN-20498
   malonyl-CoA + a holo [PedN acyl-carrier protein] → CoA + a malonyl[PedN acyl-carrier protein]  (cytosol)
   Genes: bin_207_contig6_514089_515090_+

586. RXN-16938
   peptidoglycan dimer with pentapeptide stems (meso-diaminopimelate containing) + H2O → peptidoglycan dimer with a single pentapeptide stem (meso-diaminopimelate containing) + L-alanyl-γ-D-glutamyl-meso-2,6-diaminopimeloyl-D-alanyl-D-alanine  (cytosol)
   Genes: bin_207_contig6_167481_168347_+

587. RXN-22388
   dihydrogen phosphate ⇌ phosphate + H+  (cytosol)

588. RXN-11811
   ammonia + H+ ⇌ ammonium  (cytosol)

589. rxn11596 (RXN-7587)
   4-imidazolone-5-propanoate + H2O → formyl-L-isoglutamine  (cytosol)

590. RXN-7592
   formyl-L-isoglutamine + H2O → L-isoglutamine + formate  (cytosol)

591. RXN-18603
   an oxidized [NrfB protein] [extracellular] + e- [cytosol] → a reduced [NrfB protein] [extracellular]

592. RXN-20459
   S-adenosyl-L-methionine ⇌ (R)-S-adenosyl-L-methionine  (cytosol)

593. RXN-8315
   H+ + sulfite ⇌ hydrogensulfite  (cytosol)

594. RXN-15831
   an oxidized CycA1 cytochrome [extracellular] + e- [cytosol] → a reduced CycA1 cytochrome [extracellular]

595. RXN-14267
   N-acetyl-α-D-muramoyl-L-alanine(1-) + H2O → N-acetyl-D-muramate + L-alanine  (cytosol)
   Genes: bin_207_contig6_167481_168347_+

596. alpha-D-Glucose 6-phosphate ketol-isomerase (GLUCOSE-6-PHOSPHATE-1-EPIMERASE-RXN)
   α-D-glucose 6-phosphate ⇌ β-D-glucose 6-phosphate  (cytosol)

597. ADPglucose sugarphosphohydrolase (ADPSUGPPHOSPHAT-RXN)
   an ADP-sugar + H2O ⇌ AMP + an α-D-aldose 1-phosphate + 2 H+  (cytosol)
   Genes: bin_207_contig6_677303_677998_+

598. RXN-15651
   2-oxoglutaramate → 2-hydroxy-5-oxoproline  (cytosol)

599. RXN-22287
   hydrosulfide ⇌ S2- + H+  (cytosol)

600. RXN-12539
   4-(methylsulfanyl)-2-oxobutanoate + hydroxyl radical → ethene + methanethiol + 2 CO2  (cytosol)

601. RXN0-6523
   RNase G degradation substrate mRNA + H2O → 2 an mRNA fragment  (cytosol)
   Genes: bin_207_contig6_164180_167125_-

602. 16S rRNA (cytosine1402-N4)-methyltransferase (RXN-11638)
   S-adenosyl-L-methionine + a cytidine1402 in 16S rRNA → S-adenosyl-L-homocysteine + an N4-methylcytidine1402 in 16S rRNA + H+  (cytosol)
   Genes: bin_207_contig10_60124_61095_-

603. glycerate kinase (GKI-RXN)
   D-glycerate + ATP ⇌ H+ + 2-phospho-D-glycerate + ADP  (cytosol)
   Genes: bin_207_contig6_665912_667174_+

604. RXN-15510
   a [protein]-Nπ-phospho-L-histidine + 2-phospho-D-glycerate ⇌ a [protein]-L-histidine + 2,3-diphospho-D-glycerate  (cytosol)

605. RXN-15509
   a [protein]-L-histidine + 2,3-diphospho-D-glycerate ⇌ a [protein]-Nπ-phospho-L-histidine + 2/3-phospho-D-glycerate  (cytosol)

606. RXN-15512
   a [protein]-Nπ-phospho-L-histidine + 2/3-phospho-D-glycerate ⇌ a [protein]-L-histidine + 2,3-diphospho-D-glycerate  (cytosol)

607. RXN-15511
   a [protein]-L-histidine + 2,3-diphospho-D-glycerate ⇌ a [protein]-Nπ-phospho-L-histidine + 3-phospho-D-glycerate  (cytosol)

608. 2.7.13.3-RXN
   a [protein]-L-histidine + ATP → a [protein]-N-phospho-L-histidine + ADP + H+  (cytosol)
   Genes: (bin_207_contig11_462845_463390_+) or (bin_207_contig10_88331_88576_+) or (bin_207_contig10_87294_88292_+) or (bin_207_contig14_84084_85040_-) or (bin_207_contig14_43004_43666_+) or (bin_207_contig9_122060_123652_-) or (bin_207_contig9_123858_124370_-) or (bin_207_contig13_44606_45613_-) or (bin_207_contig11_461526_462782_+) or (bin_207_contig5_74061_74552_-) or (bin_207_contig14_43639_44271_+) or (bin_207_contig13_45642_46427_-) or (bin_207_contig5_74566_75870_-)

609. RXN-18581
   an oxidized [NapC protein] [extracellular] + e- [cytosol] → a reduced [NapC protein] [extracellular]

610. RXN0-6522
   a 9S rRNA + 2 H2O → a 5S rRNA + 2 an rRNA fragment  (cytosol)
   Genes: bin_207_contig6_164180_167125_-

611. D-aminopeptidase (3.4.11.19-RXN)
   a peptide with an N-terminal D-amino acid + H2O → a D-amino acid + a peptide  (cytosol)
   Genes: bin_207_contig11_116358_117935_-

612. RXN-20457
   NADPH + H2O → (S)-NADPHX  (cytosol)

613. RXN0-6521
   RNase E mRNA processing substrate + H2O → RNase E processing product mRNA + an mRNA fragment  (cytosol)
   Genes: bin_207_contig6_164180_167125_-

614. RXN-19022
   γ-L-glutamyl 5-phosphate → 5-oxo-L-proline + phosphate + H+  (cytosol)

615. TRANS-RXN-218.cd (TRANS-RXN-218)
   2 H+ [cytosol] → 2 H+ [extracellular]

616. RXN-19552
   S-(4-hydroxy-3-methylbutan-2-yl)-L-cysteine + H2O → 2-methyl-3-sulfanylbutan-1-ol + pyruvate + ammonium  (cytosol)
   Genes: (bin_207_contig10_146807_147328_+) or (bin_207_contig10_147385_148020_+)

617. 3.4.11.2-RXN
   a peptide with an N-terminal L-alanine + H2O → L-alanine + a peptide  (cytosol)
   Genes: (bin_207_contig6_633719_635671_-) or (bin_207_contig6_635706_636119_-)

618. RXN-19547
   felinine + H2O → 3-methyl-3-sulfanylbutan-1-ol + pyruvate + ammonium  (cytosol)
   Genes: (bin_207_contig10_146807_147328_+) or (bin_207_contig10_147385_148020_+)

619. RXN-12753
   NADH + H2O → (S)-NADHX  (cytosol)

620. dipeptidyl carboxypeptidase (3.4.15.5-RXN)
   a peptidyl-dipeptidase Dcp substrate + H2O → a peptide + a dipeptide  (cytosol)
   Genes: bin_207_contig6_621721_623673_+

621. MDP (3.4.13.19-RXN)
   H2O + a dipeptide → 2 a proteinogenic amino acid  (cytosol)
   Genes: bin_207_contig10_341814_342812_-

622. Nickel-ABC transport (ABC-20-RXN)
   Ni2+ [extracellular] + ATP [cytosol] + H2O [cytosol] → Ni2+ [cytosol] + ADP [cytosol] + phosphate [cytosol] + H+ [cytosol]
   Genes: bin_207_contig6_606528_607346_-

623. isocitrate dehydrogenase (NADP+) (RXN-9951)
   D-threo-isocitrate + NADP+ ⇌ oxalosuccinate + NADPH + H+  (cytosol)

624. RXN-18392
   2-dehydro-3-deoxy-D-octonate ⇌ 3-deoxy-α-D-manno-2-octulosonate  (cytosol)

625. Glycerophosphodiester phosphodiesterase (Glycerophosphoserine) (RXN-14136)
   glycerophosphoserine + H2O → sn-glycerol 3-phosphate + L-serine + H+  (cytosol)
   Genes: bin_207_contig6_143444_144550_-

626. L-Serine hydro-lyase (adding indoleglycerol-phosphate) (TRYPSYN-RXN)
   (1S,2R)-1-C-(indol-3-yl)glycerol 3-phosphate + L-serine → L-tryptophan + H2O + D-glyceraldehyde 3-phosphate  (cytosol)
   Genes: (bin_207_contig11_79857_81095_+) or (bin_207_contig11_81092_81904_+)

627. RXN0-2161
   a tRNAsec + L-serine + ATP → an L-seryl-[tRNAsec] + diphosphate + AMP  (cytosol)
   Genes: bin_207_contig6_196991_198253_+

628. Palmitoyl-CoA:L-serine C-palmitoyltransferase (decarboxylating) (SERINE-C-PALMITOYLTRANSFERASE-RXN)
   palmitoyl-CoA + L-serine + H+ → 3-dehydrosphinganine + CO2 + CoA  (cytosol)
   Genes: bin_207_contig6_530584_531777_-

629. RXN-20396
   stearoyl-CoA + L-serine + H+ → C20 3-dehydrosphinganine + CO2 + CoA  (cytosol)
   Genes: bin_207_contig6_530584_531777_-

630. L-serine ammonia-lyase (4.3.1.17-RXN)
   L-serine → pyruvate + ammonium  (cytosol)
   Genes: bin_207_contig5_51338_52696_+

631. GDP-Man:DolP mannosyltransferase (2.4.1.83-RXN)
   GDP-α-D-mannose + a dolichyl phosphate → a dolichyl β-D-mannosyl phosphate + GDP  (cytosol)
   Genes: (bin_207_contig10_78436_78840_+) or (bin_207_contig10_78870_79301_+) or (bin_207_contig5_405993_406760_-) or (bin_207_contig10_79385_79543_+)

632. RXN0-7005
   (S)-1-pyrroline-5-carboxylate + 2 e- + 3 H+ → L-proline  (cytosol)

633. Glycerophosphodiester phosphodiesterase (Glycerophosphoglycerol) (RXN-14073)
   glycerophosphoglycerol + H2O → glycerol + sn-glycerol 3-phosphate + H+  (cytosol)
   Genes: bin_207_contig6_143444_144550_-

634. N-formyl-L-methionylaminoacyl-tRNA amidohydrolase (3.5.1.27-RXN)
   H2O + an N-formyl-L-methionylaminoacyl-tRNA → a L-methionylaminoacyl-tRNA + formate  (cytosol)
   Genes: (bin_207_contig6_278014_278646_-) or (bin_207_contig10_85516_86028_+)

635. RXN-19544
   S-(6-hydroxy-4-methylhexan-4-yl)-L-cysteine + H2O → 3-methyl-3-sulfanylhexan-1-ol + pyruvate + ammonium  (cytosol)
   Genes: (bin_207_contig10_146807_147328_+) or (bin_207_contig10_147385_148020_+)

636. RXN-19545
   S-(6-hydroxy-4-methylhexan-4-yl)-L-cysteine → 2-aminoprop-2-enoate + 3-methyl-3-sulfanylhexan-1-ol  (cytosol)

637. 3.4.21.92-RXN (3.4.21.26-RXN)
   a protein + H2O → 2 a peptide + 2 H+  (cytosol)
   Genes: (bin_207_contig14_44308_46434_+) or (bin_207_contig10_82887_85004_+)

638. Adenosine 5'-monophosphate phosphohydrolase (AMP-DEPHOSPHORYLATION-RXN)
   AMP + H2O → adenosine + phosphate  (cytosol)

639. glycerophosphorylethanolamine phosphodiesterase (RXN-14160)
   sn-glycero-3-phosphoethanolamine + H2O → sn-glycerol 3-phosphate + ethanolamine + H+  (cytosol)
   Genes: bin_207_contig6_143444_144550_-

640. L-cysteine-S-conjugate thiol-lyase (deaminating) (RXN-6763)
   an L-cysteine-S-conjugate + H2O → a thiol + pyruvate + ammonium  (cytosol)
   Genes: (bin_207_contig10_146807_147328_+) or (bin_207_contig10_147385_148020_+)

641. RXN-20556
   sn-glycero-3-phospho-N-(arachidonoyl)ethanolamine + H2O → anandamide + sn-glycerol 3-phosphate + H+  (cytosol)
   Genes: bin_207_contig6_143444_144550_-

642. RXN-16602
   ω-saturated C55 dolichol phosphate + GDP-α-D-mannose ⇌ β-D-mannosyl-(C55 ω-saturated dolichyl phosphate) + GDP  (cytosol)
   Genes: (bin_207_contig10_78436_78840_+) or (bin_207_contig10_78870_79301_+) or (bin_207_contig5_405993_406760_-) or (bin_207_contig10_79385_79543_+)

643. RXN-19560
   S-benzyl-L-cysteine + H2O → benzyl thiol + pyruvate + ammonium  (cytosol)
   Genes: (bin_207_contig10_146807_147328_+) or (bin_207_contig10_147385_148020_+)

644. RXN-19554
   S-(5-hydroxypentan-3-yl)-L-cysteine + H2O → 3-sulfanylpentan-1-ol + pyruvate + ammonium  (cytosol)
   Genes: (bin_207_contig10_146807_147328_+) or (bin_207_contig10_147385_148020_+)

645. RXN-19584
   S-fenclorimyl-L-cysteine → 2-aminoprop-2-enoate + 6-chloro-2-phenyl-4-sulfanylpyrimidine  (cytosol)

646. R4-RXN
   an organic hydroperoxide + NADH + H+ → an alcohol + H2O + NAD+  (cytosol)
   Genes: (bin_207_contig11_367858_368148_-) or (bin_207_contig6_84616_85122_+)

647. RXN-20691
   a reduced + NAD+ → an oxidized + NADH + H+  (cytosol)

648. Serratia marcescens nuclease (3.1.30.1-RXN)
   a generic polynucleotide substrate + H2O → a 5'-phosphomononucleotide + a 5'-phosphooligonucleotide  (cytosol)
   Genes: bin_207_contig6_581772_583001_+

649. RXN-19553
   S-(5-hydroxypentan-3-yl)-L-cysteine → 2-aminoprop-2-enoate + 3-sulfanylpentan-1-ol  (cytosol)

650. RXN-17632
   an N6-(1-hydroxy-2-oxopropyl)-[protein]-L-lysine + H2O → a [protein]-L-lysine + (R)-lactate  (cytosol)
   Genes: (bin_207_contig6_52171_52347_+) or (bin_207_contig6_52418_52774_+) or (bin_207_contig6_142845_143372_+)

651. RXN-15577
   an S-alkyl-L-cysteine → an alkyl-thiol + 2-aminoprop-2-enoate  (cytosol)

652. RXN-19559
   S-benzyl-L-cysteine → 2-aminoprop-2-enoate + benzyl thiol  (cytosol)

653. RXN-19550
   S-(1-hydroxyhexan-3-yl)-L-cysteine + H2O → 3-sulfanylhexan-1-ol + pyruvate + ammonium  (cytosol)
   Genes: (bin_207_contig10_146807_147328_+) or (bin_207_contig10_147385_148020_+)

654. RXN-19548
   S-(1-hydroxyhexan-3-yl)-L-cysteine → 2-aminoprop-2-enoate + 3-sulfanylhexan-1-ol  (cytosol)

655. RXN-19551
   S-(4-hydroxy-3-methylbutan-2-yl)-L-cysteine → 2-aminoprop-2-enoate + 2-methyl-3-sulfanylbutan-1-ol  (cytosol)

656. 23S rRNA (adenine2503-C2)-methyltransferase (RXN-11586)
   2 S-adenosyl-L-methionine + adenine2503 in 23S rRNA + 2 a reduced [2Fe-2S] ferredoxin → S-adenosyl-L-homocysteine + L-methionine + 5'-deoxyadenosine + a 2-methyladenine2503 in 23S rRNA + 2 an oxidized [2Fe-2S] ferredoxin  (cytosol)
   Genes: (bin_207_contig13_27502_28263_+) or (bin_207_contig13_28260_28724_+)

657. RXN-19556
   S-(4-hydroxy-2-methylpentan-2-yl)-L-cysteine + H2O → 4-methyl-4-sulfanylpentan-2-ol + pyruvate + ammonium  (cytosol)
   Genes: (bin_207_contig10_146807_147328_+) or (bin_207_contig10_147385_148020_+)

658. RXN-20690
   a [lipoyl-carrier protein]-N6-[(R)-dihydrolipoyl]-L-lysine + an organic hydroperoxide → a [lipoyl-carrier protein]-N6-[(R)-lipoyl]-L-lysine + H2O + an alcohol  (cytosol)
   Genes: (bin_207_contig11_367858_368148_-) or (bin_207_contig6_84616_85122_+)

659. 16S rRNA (cytidine1409-2'-O)-methyltransferase (RXN-12462)
   S-adenosyl-L-methionine + a cytidine1409 in 16S rRNA → S-adenosyl-L-homocysteine + a 2'-O-methylcytidine1409 in 16S rRNA + H+  (cytosol)
   Genes: bin_207_contig13_26673_27434_+

660. 23S rRNA (cytidine1920-2'-O)-methyltransferase (RXN-12463)
   S-adenosyl-L-methionine + a cytidine1920 in 23S rRNA → a 2'-O-methylcytidine1920 in 23S rRNA + S-adenosyl-L-homocysteine + H+  (cytosol)
   Genes: bin_207_contig13_26673_27434_+

661. rxn11040 (RXN-3341)
   D-gluconate 6-phosphate + NAD+ ⇌ D-ribulose 5-phosphate + CO2 + NADH  (cytosol)
   Genes: bin_207_contig6_135819_136817_+

662. Beta-cystathionase (CYSTATHIONINE-BETA-LYASE-RXN)
   L-cystathionine + H2O → L-homocysteine + pyruvate + ammonium  (cytosol)
   Genes: (bin_207_contig10_146807_147328_+) or (bin_207_contig10_147385_148020_+)

663. RXN-21538
   methylcob(III)alamin-[methionine synthase] + L-homocysteine → cob(I)alamin-[methionine synthase] + L-methionine + H+  (cytosol)

664. RXN-21539
   a 5-methyltetrahydrofolate + cob(I)alamin-[methionine synthase] + H+ → a tetrahydrofolate + methylcob(III)alamin-[methionine synthase]  (cytosol)

665. RXN-15131
   L-cystathionine → 2-aminoprop-2-enoate + L-homocysteine  (cytosol)

666. RXN-19562
   S-ethyl-L-cysteine + H2O → ethanethiol + pyruvate + ammonium  (cytosol)
   Genes: (bin_207_contig10_146807_147328_+) or (bin_207_contig10_147385_148020_+)

667. RXN-19561
   S-ethyl-L-cysteine → 2-aminoprop-2-enoate + ethanethiol  (cytosol)

668. UDP-N-acetylmuramoyl-L-alanyl-D-glutamyl-L-lysine:alanyl-D-alanine (6.3.2.10-RXN)
   UDP-N-acetyl-α-D-muramoyl-L-alanyl-γ-D-glutamyl-L-lysine + D-alanyl-D-alanine + ATP → H+ + UDP-N-acetyl-α-D-muramoyl-L-alanyl-γ-D-glutamyl-L-lysyl-D-alanyl-D-alanine + phosphate + ADP  (cytosol)
   Genes: bin_207_contig10_54522_54953_-

669. Selenocystathionine L-homocysteine-lyase (deaminating) (RXN-12729)
   L-selenocystathionine + H2O → seleno-L-homocysteine + pyruvate + ammonium  (cytosol)
   Genes: (bin_207_contig10_146807_147328_+) or (bin_207_contig10_147385_148020_+)

670. RXN-12730
   seleno-L-homocysteine + 5-methyltetrahydropteroyl tri-L-glutamate → L-selenomethionine + tetrahydropteroyl tri-L-glutamate  (cytosol)
   Genes: bin_207_contig11_402346_404643_+

671. RXN-22608
   UDP-N-acetyl-α-D-muramoyl-L-alanyl-γ-D-glutamyl-meso-2,6-diaminopimelate + D-alanyl-D-lactate + ATP → UDP-N-acetyl-α-D-muramoyl-L-alanyl-γ-D-glutamyl-meso-2,6-diaminopimeloyl-D-alanyl-D-lactate + ADP + phosphate + H+  (cytosol)
   Genes: bin_207_contig10_54522_54953_-

672. RXN-22610
   UDP-N-acetyl-α-D-muramoyl-L-alanyl-γ-D-glutamyl-meso-2,6-diaminopimeloyl-D-alanyl-D-lactate + di-trans,octa-cis-undecaprenyl phosphate → Und-PP-Mur2Ac-L-Ala-γ-D-Glu-DAP-D-Ala-D-Lac + UMP  (cytosol)
   Genes: bin_207_contig10_53343_54434_-

673. RXN-22611
   Und-PP-Mur2Ac-L-Ala-γ-D-Glu-DAP-D-Ala-D-Lac + UDP-N-acetyl-α-D-glucosamine → β-D-GlcNAc-(1→4)-Mur2Ac(oyl-L-Ala-γ-D-Glu-DAP-D-Ala-D-Lac)-PP-Und + UDP + H+  (cytosol)
   Genes: (bin_207_contig10_50531_50806_-) or (bin_207_contig10_49708_50520_-)

674. RXN-22613
   β-D-GlcNAc-(1→4)-Mur2Ac(oyl-L-Ala-γ-D-Glu-DAP-D-Ala-D-Lac)-PP-Und + H2O → ditrans,octacis-undecaprenyldiphospho-N-acetyl-(N-acetylglucosaminyl)muramate + L-alanyl-γ-D-glutamyl-meso-2,6-diaminopimeloyl-D-alanyl-D-lactate + H+  (cytosol)
   Genes: bin_207_contig6_167481_168347_+

675. oligosaccharide glycerophosphotransferase (PGLYCEROLTRANSI-RXN)
   a phosphatidylglycerol + an osmoregulated periplasmic glucan ⇌ an osmoregulated periplasmic glucan with phosphoglycerol substituent + a 1,2-diacyl-sn-glycerol + H+  (cytosol)
   Genes: bin_207_contig6_126011_127648_+

676. 23S rRNA (uracil1939-C5)-methyltransferase (RXN-11601)
   S-adenosyl-L-methionine + a uracil1939 in 23S rRNA → a 5-methyluracil1939 in 23S rRNA + S-adenosyl-L-homocysteine + H+  (cytosol)
   Genes: bin_207_contig10_113248_114594_-

677. RXN-11028
   UDP-N-acetyl-α-D-muramoyl-L-alanyl-γ-D-glutamyl-meso-2,6-diaminopimeloyl-D-alanyl-D-alanine + trans,octacis-decaprenyl phosphate → Mur2Ac(oyl-L-Ala-γ-D-Glu-DAP-D-Ala-D-Ala)-PP-Dec + UMP  (cytosol)
   Genes: bin_207_contig10_53343_54434_-

678. RXN-11029
   Mur2Ac(oyl-L-Ala-γ-D-Glu-DAP-D-Ala-D-Ala)-PP-Dec + UDP-N-acetyl-α-D-glucosamine ⇌ H+ + {β-D-GlcNAc-(1→4)-3-O-[L-Ala-γ-D-Glu-DAP-D-Ala-D-Ala]-Mur2Ac}-PP-Dec + UDP  (cytosol)
   Genes: (bin_207_contig10_50531_50806_-) or (bin_207_contig10_49708_50520_-)

679. RXN-18212
   L-djenkolate + H2O → S-(sulfanylmethyl)-L-cysteine + pyruvate + ammonium  (cytosol)
   Genes: (bin_207_contig10_146807_147328_+) or (bin_207_contig10_147385_148020_+)

680. RXN-19582
   L-djenkolate → S-(sulfanylmethyl)-L-cysteine + 2-aminoprop-2-enoate  (cytosol)

681. RXN-19558
   S-(4-oxo-2-methylpentan-2-yl)-L-cysteine + H2O → 4-methyl-4-sulfanylpentan-2-one + pyruvate + ammonium  (cytosol)
   Genes: (bin_207_contig10_146807_147328_+) or (bin_207_contig10_147385_148020_+)

682. RXN-19557
   S-(4-oxo-2-methylpentan-2-yl)-L-cysteine → 2-aminoprop-2-enoate + 4-methyl-4-sulfanylpentan-2-one  (cytosol)

683. L-threonine ammonia-lyase (THREDEHYD-RXN)
   L-threonine → 2-oxobutanoate + ammonium  (cytosol)
   Genes: bin_207_contig13_103346_104539_+

684. RXN-22591
   a peptidoglycan + H2O → a peptidoglycan with N-acetyl-β-D-glucosamine at the reducing end + a peptidoglycan with N-acetylmuramoyl-pentapeptide at the non-reducing end  (cytosol)
   Genes: (bin_207_contig11_364035_365087_+) or (bin_207_contig11_362956_363948_+)

685. RXN-9985
   a β-D-fructofuranoside + H2O → β-D-fructofuranose + a glycoside  (cytosol)
   Genes: bin_207_contig6_114587_115054_+

686. RXN-19609
   2,2-dichloroacetate + H2O → glyoxylate + 2 chloride + 2 H+  (cytosol)
   Genes: (bin_207_contig7_39300_39947_-) or (bin_207_contig9_16635_17303_-) or (bin_207_contig14_94171_94647_+) or (bin_207_contig6_386678_387274_+) or (bin_207_contig10_459235_459738_+) or (bin_207_contig14_94644_94817_+)

687. RXN-22612
   a peptidoglycan (L. plantarum) + H2O → a peptidoglycan with N-acetyl-β-D-glucosamine at the reducing end (L. plantarum) + a peptidoglycan with N-acetylmuramoyl-pentadepsipeptide at the non-reducing end (L. plantarum)  (cytosol)
   Genes: (bin_207_contig11_364035_365087_+) or (bin_207_contig11_362956_363948_+)

688. RXN-1841
   1-kestotriose + H2O → D-fructofuranose + sucrose  (cytosol)
   Genes: (bin_207_contig6_114587_115054_+) or (bin_207_contig6_113542_114639_+)

689. LEVANSUCRASE-RXN
   sucrose + a levan → a levan + D-glucopyranose  (cytosol)
   Genes: bin_207_contig5_154476_155786_-

690. (2->6)-beta-D-fructan fructanohydrolase (3.2.1.65-RXN)
   a levan + H2O → a fructooligosaccharide  (cytosol)
   Genes: bin_207_contig6_113542_114639_+

691. RXN-9068
   sucrose + 6-kestotriose → 6,6-kestotetraose + D-glucopyranose  (cytosol)
   Genes: bin_207_contig5_154476_155786_-

692. RXN-21432
   N-acetyl-β-D-glucosaminyl-(1 → 4)-N-acetyl-β-D-muramate + H2O → N-acetyl-β-D-glucosamine + N-acetyl-D-muramate  (cytosol)
   Genes: (bin_207_contig11_364035_365087_+) or (bin_207_contig11_362956_363948_+)

693. RXN0-5248
   NAD+ + H+ + 2 e- → NADH  (cytosol)

694. ATP:L-xylulose 5-phosphotransferase (LYXK-RXN)
   L-xylulose + ATP ⇌ H+ + L-xylulose 5-phosphate + ADP  (cytosol)
   Genes: bin_207_contig12_9272_10876_+

695. Hje endonuclease (3.1.22.4-RXN)
   DNA combined with exogenous DNA to form a recombinational junction + H2O → resolution of recombinational junction formation of two intact strands  (cytosol)
   Genes: bin_207_contig6_107156_107662_+

696. 3.2.1.52-RXN
   an N-acetyl-β-D-hexosaminide + H2O → an N-acetyl-β-D-hexosamine + an alcohol  (cytosol)
   Genes: (bin_207_contig11_364035_365087_+) or (bin_207_contig11_362956_363948_+)

697. 23S rRNA (guanosine2251-2'-O)-methyltransferase (RXN-11588)
   S-adenosyl-L-methionine + guanosine2251 in 23S rRNA → 2-O-methylguanosine2251 in 23S rRNA + S-adenosyl-L-homocysteine + H+  (cytosol)
   Genes: bin_207_contig12_69036_69884_-

698. 23S rRNA pseudouridine1911/1915/1917 synthase (RXN-11837)
   a 23S rRNA uridine1911/1915/1917 → a pseudouridine1911/1915/1917 in 23S rRNA  (cytosol)
   Genes: (bin_207_contig12_66307_66681_-) or (bin_207_contig12_65642_66304_-)

699. RXN-18435
   a 7,8-dihydro-8-oxoguanine in DNA + H2O → 7,8-dihydro-8-oxoguanine + a 5'-phospho-[DNA] + a [DNA]-nucleotide-3'-phosphate + 4-oxo-2-pentenal + 2 H+  (cytosol)
   Genes: (bin_207_contig10_225817_226605_-) or (bin_207_contig10_226319_226651_-)

700. 5-amino-4-imidazolecarboxamide phosphoribosyltransferase (RXN-14270)
   5-amino-4-imidazolecarboxyamide + 5-phospho-α-D-ribose 1-diphosphate → 5-amino-1-(5-phospho-D-ribosyl)imidazole-4-carboxamide + diphosphate  (cytosol)
   Genes: bin_207_contig5_93268_93807_-

701. ABC-11-RXN.cp (ABC-11-RXN)
   ATP [cytosol] + a ferric hydroxamate complex [extracellular] + H2O [cytosol] → ADP [cytosol] + phosphate [cytosol] + a ferric hydroxamate complex [cytosol] + H+ [cytosol]
   Genes: (bin_207_contig5_306039_306809_-) or (bin_207_contig11_361101_361601_+) or (bin_207_contig11_361606_361884_+)

702. RXN1YI0-21
   dioxygen [extracellular] + 4 H+ [extracellular] + 4 e- [cytosol] → 2 H2O [extracellular]

703. ABC-10-RXN.cp (ABC-10-RXN)
   ATP [cytosol] + iron(III)-enterobactin complex [extracellular] + H2O [cytosol] → ADP [cytosol] + phosphate [cytosol] + iron(III)-enterobactin complex [cytosol] + H+ [cytosol]
   Genes: (bin_207_contig5_306039_306809_-) or (bin_207_contig11_361101_361601_+) or (bin_207_contig11_361606_361884_+)

704. 2,6-diamino-4-hydroxy-5(N-methyl)formamidopyrimidine-DNA glycosylase (3.2.2.23-RXN)
   a ring-opened 7-methylguanine in DNA + H2O → 2,6-diamino-4-hydroxy-5-(N-methyl)formamidopyrimidine + a 5'-phospho-[DNA] + a [DNA]-nucleotide-3'-phosphate + 4-oxo-2-pentenal + 2 H+  (cytosol)
   Genes: (bin_207_contig10_225817_226605_-) or (bin_207_contig10_226319_226651_-)

705. RXN-15137
   L-selenocystathionine → 2-aminoprop-2-enoate + seleno-L-homocysteine  (cytosol)

706. RXN-19555
   S-(4-hydroxy-2-methylpentan-2-yl)-L-cysteine → 2-aminoprop-2-enoate + 4-methyl-4-sulfanylpentan-2-ol  (cytosol)

707. alpha-D-Glucose 1-epimerase (ALDOSE-1-EPIMERASE-RXN)
   α-D-glucopyranose ⇌ β-D-glucopyranose  (cytosol)
   Genes: (bin_207_contig5_6783_7943_-) or (bin_207_contig6_308014_308808_+)

708. 16S rRNA (guanine966-N2)-methyltransferase (RXN0-6515)
   S-adenosyl-L-methionine + a guanine966 in 16S rRNA → S-adenosyl-L-homocysteine + an N2-methylguanine966 in 16S rRNA + H+  (cytosol)
   Genes: bin_207_contig5_59181_59780_+

709. 23S rRNA pseudouridine2605 synthase (RXN-11836)
   uridine2605 in 23S rRNA → a pseudouridine2605 in 23S rRNA  (cytosol)
   Genes: bin_207_contig5_58383_59177_+

710. ADAR1 (RXN-13997)
   H+ + an adenine34 in tRNA + H2O → a hypoxanthine 34 in tRNAs + ammonium  (cytosol)
   Genes: bin_207_contig5_57217_57726_-

711. MJ0883 (gene name) (RXN-12458)
   S-adenosyl-L-methionine + a guanine37 in tRNA → an N1-methylguanine37 in tRNA + S-adenosyl-L-homocysteine + H+  (cytosol)
   Genes: bin_207_contig10_14549_15253_+

712. ATP pyrophosphate-lyase (cyclizing) (ADENYLATECYC-RXN)
   ATP → cyclic-AMP + diphosphate  (cytosol)
   Genes: (bin_207_contig6_496928_498343_+) or (bin_207_contig6_496171_496611_+)

713. 5-Methylcytosine aminohydrolase (RXN-14197)
   5-methylcytosine + H2O + H+ ⇌ thymine + ammonium  (cytosol)
   Genes: bin_207_contig5_57217_57726_-

714. RXN-14129
   H+ + 5-fluorocytosine + H2O ⇌ 5-fluorouracil + ammonium  (cytosol)
   Genes: bin_207_contig5_57217_57726_-

715. 3.4.21.92-RXN (3.4.21.107-RXN)
   H2O + a protein → 2 a peptide + 2 H+  (cytosol)
   Genes: (bin_207_contig5_55461_56831_-) or (bin_207_contig5_87953_89209_-)

716. RXN-14517
   S-adenosyl-L-methionine + guanine37 in tRNAPhe → an N1-methylguanine37 in tRNAPhe + S-adenosyl-L-homocysteine + H+  (cytosol)
   Genes: bin_207_contig10_14549_15253_+

717. phosphoribosyl 1,2-cyclic phosphodiesterase (RXN0-6710)
   5-phospho-α-D-ribose 1,2-cyclic phosphate + H2O → H+ + α-D-ribose 1,5-bisphosphate  (cytosol)
   Genes: bin_207_contig10_203399_204196_+

718. FAD AMP-lyase (cyclic-FMN-forming) (RXN-11695)
   FAD → AMP + riboflavin cyclic-4',5'-phosphate  (cytosol)
   Genes: (bin_207_contig8_6626_7837_-) or (bin_207_contig12_19019_19672_+) or (bin_207_contig8_7927_8241_-) or (bin_207_contig12_19674_20390_+) or (bin_207_contig12_18649_19161_+)

719. 23S rRNA (pseudouridine1915-N3)-methyltransferase (RXN-11592)
   S-adenosyl-L-methionine + a pseudouridine1915 in 23S rRNA → S-adenosyl-L-homocysteine + an N3-methylpseudouridine1915 in 23S rRNA + H+  (cytosol)
   Genes: bin_207_contig5_445812_446270_+

720. D-Allose ABC transport (ABC-42-RXN)
   D-allose + ATP + H2O → D-allose + ADP + phosphate + H+  (cytosol)
   Genes: (bin_207_contig12_16379_17149_+) or (bin_207_contig12_16113_16295_+) or (bin_207_contig12_17188_17616_+)

721. D-galactofuranose ABC transporter (TRANS-RXN-333)
   D-Galf + ATP + H2O → D-Galf + ADP + phosphate + H+  (cytosol)
   Genes: (bin_207_contig12_16379_17149_+) or (bin_207_contig12_16113_16295_+) or (bin_207_contig12_17188_17616_+)

722. RXN-761
   ADP-α-D-glucose + D-glucopyranose 6-phosphate → α,α-trehalose 6-phosphate + ADP + H+  (cytosol)
   Genes: bin_207_contig5_413264_414667_+

723. deoxynucleoside kinase (2.7.1.145-RXN)
   a 2'-deoxyribonucleoside + ATP → a 2'-deoxyribonucleoside 5'-monophosphate + ADP + H+  (cytosol)
   Genes: bin_207_contig13_30594_31160_-

724. RXN-4301
   a glycogen + H2O → a maltodextrin  (cytosol)
   Genes: (bin_207_contig11_278372_278692_+) or (bin_207_contig11_277048_278319_+)

725. 3.1.11.2-RXN
   a [DNA]-3'-hydroxyl + H2O → a [DNA]-3'-hydroxyl + a 2'-deoxyribonucleoside 5'-monophosphate  (cytosol)
   Genes: (bin_207_contig10_342896_343693_+) or (bin_207_contig6_188718_189494_-)

726. 1,4-alpha-glucan branching enzyme (RXN-7669)
   a glucosylated glycogenin ⇌ a glycogen  (cytosol)
   Genes: bin_207_contig11_272470_274695_-

727. RXN-16997
   a phosphorylated phosphoglucomutase + α-D-glucopyranose 1-phosphate ⇌ α-D-glucose 1,6-bisphosphate + a phosphoglucomutase  (cytosol)

728. RXN-16998
   α-D-glucose 1,6-bisphosphate + a phosphoglucomutase ⇌ D-glucopyranose 6-phosphate + a phosphorylated phosphoglucomutase  (cytosol)

729. UTP:ammonia ligase(ADP-forming) (RXN-14325)
   ATP + UTP + ammonia → ADP + phosphate + CTP + H+  (cytosol)

730. CTP aminohydrolase (RXN-14118)
   H+ + CTP + H2O → UTP + ammonium  (cytosol)
   Genes: bin_207_contig5_131807_132358_-

731. PII uridylyl-transferase (URITRANS-RXN)
   a PII protein + UTP → a uridylylated PII protein + diphosphate  (cytosol)
   Genes: bin_207_contig6_322276_324960_-

732. phosphatidate cytidylyltransferase (RXN0-5515)
   CTP + a 2,3,4-saturated 1,2-diacyl-sn-glycerol 3-phosphate + H+ → diphosphate + a CDP-2,3,4-saturated-diacylglycerol  (cytosol)
   Genes: bin_207_contig6_257149_257817_+

733. RXN-20524
   CTP + a 1-acyl-2-arachidonoyl-sn-glycerol 3-phosphate + H+ → a CDP-1-acyl-2-arachidonoyl-glycerol + diphosphate  (cytosol)
   Genes: bin_207_contig6_257149_257817_+

734. RXN-21564
   MoO3-molybdopterin cofactor + CTP + H+ → cytidylyl molybdenum cofactor (trioxo) + diphosphate  (cytosol)
   Genes: bin_207_contig9_106088_106648_+

735. RXN0-7080
   CTP + 2 hydroxyl radical → 5-hydroxy-CTP + H2O  (cytosol)

736. RXN-22914
   (R)-4'-phosphopantothenate + CTP + H+ → (R)-4'-phosphopantothenoyl-cytidylate + diphosphate  (cytosol)

737. RXN-22915
   (R)-4'-phosphopantothenoyl-cytidylate + L-cysteine → (R)-4'-phosphopantothenoyl-L-cysteine + CMP + 2 H+  (cytosol)

738. -C-C-A pyrophosphorylase (TRNA-CYTIDYLYLTRANSFERASE-RXN)
   a tRNA precursor + 2 CTP + ATP → a tRNA containing a 3' CCA end + 3 diphosphate  (cytosol)
   Genes: bin_207_contig13_114305_115495_-

739. chitin amidohydrolase (CHITIN-DEACETYLASE-RXN)
   chitin + H2O → chitosan + acetate  (cytosol)
   Genes: bin_207_contig5_188248_189669_-

740. NUCLEOSIDE-DEOXYRIBOSYLTRANSFERASE-RXN
   a 2'-deoxyribonucleoside + a nucleobase ⇌ a 2'-deoxyribonucleoside + a nucleobase  (cytosol)
   Genes: bin_207_contig10_286558_287244_+

741. TRNA-NUCLEOTIDYLTRANSFERASE-RXN
   a ribonucleic acid + phosphate ⇌ a ribonucleic acid + a nucleoside diphosphate  (cytosol)
   Genes: (bin_207_contig11_164586_165389_-) or (bin_207_contig11_164239_164445_-)

742. 2.7.7.8-RXN
   a single-stranded RNA + phosphate ⇌ a single-stranded RNA + a nucleoside diphosphate  (cytosol)
   Genes: bin_207_contig6_126_2276_+

743. DNA-DIRECTED-RNA-POLYMERASE-RXN
   a nucleoside triphosphate + a ribonucleic acid → diphosphate + a ribonucleic acid  (cytosol)
   Genes: (bin_207_contig6_249053_249448_+) or (bin_207_contig9_1_2727_-) or (bin_207_contig13_138941_139960_-)

744. ATP:polynucleotide adenylyltransferase (POLYNUCLEOTIDE-ADENYLYLTRANSFERASE-RXN)
   ATP + a ribonucleic acid → diphosphate + a ribonucleic acid  (cytosol)
   Genes: bin_207_contig13_114305_115495_-

745. RXN-12647
   an oxidized plastocyanin + e- → a reduced plastocyanin  (cytosol)

746. RXN1YI0-22
   4 a reduced plastocyanin [cytosol] + dioxygen [extracellular] + 8 H+ [extracellular] → 4 H+ [cytosol] + 4 an oxidized plastocyanin [cytosol] + 2 H2O [extracellular]
   Genes: (bin_207_contig10_255696_256103_-) or (bin_207_contig6_311781_313892_+)

747. RXN-21237
   dioxygen [cytosol] + 4 a reduced cytochrome c6 [cytosol] + 8 H+ [cytosol] → 4 H+ [extracellular] + 4 an oxidized cytochrome c6 [cytosol] + 2 H2O [cytosol]
   Genes: (bin_207_contig10_255696_256103_-) or (bin_207_contig6_311781_313892_+)

748. RXN1YI0-19
   an oxidized cytochrome c6 + e- → a reduced cytochrome c6  (cytosol)

749. RXN-15468
   an oxidized ferredoxin [iron-sulfur] cluster [extracellular] + e- [cytosol] → a reduced ferredoxin [iron-sulfur] cluster [extracellular]

750. NADP+:ferredoxin oxidoreductase (1.18.1.2-RXN)
   NADP+ + H+ + 2 a reduced ferredoxin [iron-sulfur] cluster ⇌ 2 an oxidized ferredoxin [iron-sulfur] cluster + NADPH  (extracellular)
   Genes: bin_207_contig6_202531_203418_+

751. RXN-14815
   α-D-mannopyranose 6-phosphate ⇌ β-D-mannopyranose 6-phosphate  (cytosol)

752. D-Mannitol:NAD+ 2-oxidoreductase (RXN-18082)
   chitin + H2O → chitin + N-Acetyl-D-glucosamine  (cytosol)
   Genes: (bin_207_contig11_364035_365087_+) or (bin_207_contig11_362956_363948_+)

753. RXN-7668
   UDP-α-D-glucose + a glucosylated glycogenin ⇌ a glucosylated glycogenin + UDP  (cytosol)
   Genes: bin_207_contig6_522150_523220_-

754. RXN0-7139
   glucosamine 1,6-diphosphate + a phosphoglucosamine mutase ⇌ α-D-glucosamine 1-phosphate + a phosphorylated phosphoglucosamine mutase  (cytosol)

755. RXN-16424
   a phosphorylated phosphoglucosamine mutase + D-glucosamine 6-phosphate ⇌ glucosamine 1,6-diphosphate + a phosphoglucosamine mutase  (cytosol)

756. 3.2.1.80-RXN
   a fructan + H2O → β-D-fructofuranose + a fructan  (cytosol)
   Genes: (bin_207_contig6_114587_115054_+) or (bin_207_contig6_113542_114639_+)

757. RXN-15164
   an [HPr protein]-Nπ-phospho-L-histidine [cytosol] + α-D-mannopyranose [extracellular] → α-D-mannopyranose 6-phosphate [cytosol] + an [HPr]-L-histidine [cytosol]
   Genes: bin_207_contig5_71040_71480_-

758. phosphoenolpyruvate sugar phosphotransferase enzyme I (2.7.3.9-RXN)
   phosphoenolpyruvate + an [HPr]-L-histidine → pyruvate + an [HPr protein]-Nπ-phospho-L-histidine  (cytosol)
   Genes: (bin_207_contig5_69766_70491_-) or (bin_207_contig5_68863_69231_-)

759. RXN-15087
   an [HPr protein]-Nπ-phospho-L-histidine [cytosol] + D-mannose [extracellular] → D-mannose 6-phosphate [cytosol] + an [HPr]-L-histidine [cytosol]
   Genes: bin_207_contig5_71040_71480_-

760. RXN-17355
   a [PTS enzyme I]-Nπ-phospho-L-histidine + an [HPr]-L-histidine → a [PTS enzyme I]-L-histidine + an [HPr protein]-Nπ-phospho-L-histidine  (cytosol)

761. RXN-15162
   an [HPr protein]-Nπ-phospho-L-histidine [cytosol] + aldehydo-D-mannose [extracellular] → aldehydo-D-mannose 6-phosphate [cytosol] + an [HPr]-L-histidine [cytosol]
   Genes: bin_207_contig5_71040_71480_-

762. RXN-15165
   an [HPr protein]-Nπ-phospho-L-histidine [cytosol] + β-D-mannopyranose [extracellular] → β-D-mannopyranose 6-phosphate [cytosol] + an [HPr]-L-histidine [cytosol]
   Genes: bin_207_contig5_71040_71480_-

763. D-glucosamine transport via PEP:Pyr PTS (TRANS-RXN-167A)
   an [HPr protein]-Nπ-phospho-L-histidine [cytosol] + D-glucosamine [extracellular] → D-glucosamine 6-phosphate [cytosol] + an [HPr]-L-histidine [cytosol]
   Genes: bin_207_contig5_71040_71480_-

764. RXN-17354
   phosphoenolpyruvate + a [PTS enzyme I]-L-histidine → pyruvate + a [PTS enzyme I]-Nπ-phospho-L-histidine  (cytosol)